Galactose metabolism in Carnobacterium maltaromaticum DSM 20342
Subsystem of AGORA2 Carnobacterium maltaromaticum DSM 20342, a genome-scale metabolic model of Carnobacterium maltaromaticum DSM 20342, version 2.01. It holds 8 reactions and 14 genes.

- H2O + Lactose 6-phosphate <-> 6-Phospho-D-galactose + D-glucose in the cytosol. 6-phospho-beta-galactosidase (EC 3.2.1.85), no gene assigned.
- H2O + Lactose 6-phosphate <-> 6-Phospho-D-galactose + beta D-glucose in the cytosol. 6-phospho-beta-galactosidase (EC 3.2.1.85), encoded by BR77_RS17715.
- 6-Phospho-D-galactose <-> D-Tagatose 6-phosphate in the cytosol. galactose-6-phosphate isomerase (EC 5.3.1.26), encoded by (BR77_RS17760 or BR77_RS17745) or (BR77_RS17755 or BR77_RS17740).
- ATP + D-Galactose -> ADP + D-galactopyranose 1-phosphate + H+ in the cytosol. Galactokinase (EC 2.7.1.6), no gene assigned.
- D-galactopyranose 1-phosphate + UDPglucose <-> D-Glucose 1-phosphate + UDP-D-galactose(2-) in the cytosol. UDPglucose-Hexose-1-Phosphate Uridylyltransferase (EC 2.7.7.12), no gene assigned.
- D-Glucose 1-phosphate + H+ + UTP <-> Diphosphate + UDPglucose in the cytosol. UTP-Glucose-1-Phosphate Uridylyltransferase (EC 2.7.7.9), encoded by BR77_RS15215 or BR77_RS15875.
- UDPglucose <-> UDP-D-galactose(2-) in the cytosol. UDPglucose 4-Epimerase (EC 5.1.3.2), encoded by BR77_RS13495 or BR77_RS14875 or BR77_RS15820 or BR77_RS14950.
- D-Tagatose 1,6-biphosphate <-> Dihydroxyacetone phosphate + Glyceraldehyde 3-phosphate in the cytosol. Tagatose-bisphosphate aldolase (EC 4.1.2.40), encoded by BR77_RS17730 or BR77_RS07250 or BR77_RS16320.